One subsystem of 4_gapfilling_aucome (AuReMe/MeneVal), a genome-scale metabolic model of an organism or community that the file does not name: 9 reactions and 26 genes.

- (S)-malate <-> H2O + fumarate in the cytosol. Fumarate hydratase class II, encoded by (c2003) or (c2004) or (c5127).
- an electron-transfer quinone + succinate <-> an electron-transfer quinol + fumarate in the cytosol. Succinate dehydrogenase flavoprotein subunit, encoded by (c5241) or (c5242) or (c0802) or (c0801) or (c0131) or (c0798) or (c5239) or (c0800) or (c5240).
- (S)-malate + NAD+ <-> oxaloacetate + NADH + H+ in the cytosol. NAD-dependent malic enzyme, encoded by (c2751) or (c0885) or (c4396) or (c1912) or (c3991).
- acetyl-CoA + H2O + oxaloacetate -> citrate + CoA + H+ in the cytosol. Citrate synthase, encoded by (c0452) or (c0796) or (c0797).
- citrate <-> cis-aconitate + H2O in the cytosol. Aconitate hydratase 2, encoded by (c0848) or (c1745) or (c0147).
- cis-aconitate + H2O <-> D-threo-isocitrate in the cytosol. cis-aconitate hydratase, encoded by (c0848) or (c1745) or (c0147).
- D-threo-isocitrate + NADP+ <-> 2-oxoglutarate + CO2 + NADPH in the cytosol. Isocitrate dehydrogenase (NADP), encoded by c1517.
- 2-oxoglutarate + H+ -> succinate semialdehyde + CO2 in the cytosol. 2-Oxoglutarate carboxy-lyase, encoded by c2808.
- NADP+ + succinate semialdehyde + H2O -> 2 H+ + succinate + NADPH in the cytosol. Succinate-semialdehyde dehydrogenase (NADP+), encoded by c3209.

Genes: c0848, c1745, c0147, c0452, c0796, c0797, c2003, c2004, c5127, c1517, c2751, c0885, c4396, c1912, c3991, c5241, c5242, c0802, c0801, c0131, c0798, c5239, c0800, c5240, c2808, c3209

Subsystem: TCA cycle IV (2-oxoglutarate decarboxylase)